One subsystem of EMBL GEMs Bdellovibrio bacteriovorus R0, a genome-scale metabolic model of Bdellovibrio bacteriovorus R0: 15 reactions and 5 genes.
The model file names no subsystems; reactions are grouped by the subsystem or pathway that their identifiers have in BiGG, VMH, KEGG or MetaCyc, so a group may be only a fragment of its pathway.

1. Lysine oxygenase, EC 1.13.12.2
   L-Lysine + O2 → CO2 + H+ + H2O + 5-Aminopentanamide  (cytosol)

2. APENTAMAH, EC 3.5.1.30
   H2O + 5-Aminopentanamide → 5-Aminopentanoate + Ammonia  (cytosol)

3. 5-aminopentanoate:2-oxoglutarate aminotransferase, EC 2.6.1.48
   2-Oxoglutarate + 5-Aminopentanoate ⇌ L-Glutamate + 5-Oxopentanoate  (cytosol)

4. 2 aminoadipate transaminase, EC 2.6.1.39
   L-Glutamate + 2 Oxoadipate ⇌ 2-Oxoglutarate + L 2 Aminoadipate  (cytosol)

5. Glutarate-semialdehyde:NAD+ oxidoreductase, EC 1.2.1.20
   H2O + NAD+ + 5-Oxopentanoate → 2 H+ + NADH + Glutarate  (cytosol)
   Genes: WP_061835969.1

6. Glutaryl-CoA synthetase, EC 6.2.1.6
   ATP + CoA + Glutarate → ADP + Phosphate + Glutaryl-CoA  (cytosol)
   Genes: WP_061834196.1

7. Lysine racemase, EC 5.1.1.9
   L-Lysine ⇌ D-Lysine  (cytosol)

8. D Lysinepyruvate aminotransferase
   Pyruvate + D-Lysine ⇌ D-Alanine + 6-Amino-2-oxohexanoate  (cytosol)

9. PPD2CSPp spontaneous cyclization reaction
   6-Amino-2-oxohexanoate ⇌ H2O + Delta1-Piperideine-2-carboxylate  (cytosol)

10. L PipecolateNADP 2 oxidoreductase, EC 1.5.1.21
   H+ + NADPH + Delta1-Piperideine-2-carboxylate → NADP+ + L-Pipecolate  (cytosol)

11. L Pipecolateoxygen 1 6 oxidoreductase, EC 1.5.3.7
   O2 + L-Pipecolate → H+ + Hydrogen peroxide + 2,3,4,5-Tetrahydropyridine-2-carboxylate  (cytosol)
   Genes: WP_061835527.1

12. AAPSAS, EC 1.2.1.31, 1.4.1.18
   H+ + H2O + 2,3,4,5-Tetrahydropyridine-2-carboxylate ⇌ L 2 Aminoadipate 6 semialdehyde  (cytosol)

13. L-aminoadipate-semialdehyde dehydrogenase (NADH), EC 1.2.1.31
   H2O + NAD+ + L 2 Aminoadipate 6 semialdehyde → 2 H+ + NADH + L 2 Aminoadipate  (cytosol)

14. 2 Oxoadipatelipoamde 2 oxidoreductase decarboxylating and acceptor succinylating, EC 1.2.4.2
   H+ + 2 Oxoadipate + Lipoamide → CO2 + S-Glutaryldihydrolipoamide  (cytosol)
   Genes: WP_061833179.1

15. Glutaryl CoAdihydrolipoamide S succinyltransferase, EC 2.3.1.61
   CoA + S-Glutaryldihydrolipoamide → Dihydrolipoamide + Glutaryl-CoA  (cytosol)
   Genes: WP_061833178.1

Subsystem: Lysine metabolism